Drug metabolism in Mus musculus (part 1 of 8)
Subsystem of Mus musculus (SchroederLabWSU/ecMMU1868-TPS), a genome-scale metabolic model of Mus musculus. It holds 1421 reactions and 65 genes.

- Hydrogen Peroxide [cytoplasm] => Hydrogen Peroxide [endoplasmic_reticulum]. Hydrogen peroxide transport, endoplasmic reticulum, no gene assigned.
- Hydrogen Peroxide [endoplasmic_reticulum] => Hydrogen Peroxide [cytoplasm]. Hydrogen peroxide transport, endoplasmic reticulum (reversible), no gene assigned.
- H2O + NAD+ + Uridine-5'-Diphosphate-Glucuronate => CO2 + NADH + udp-ribose in the cytoplasm. UDPRIBc, no gene assigned.
- oxypurinol + udp-ribose => H+ + oxypurinol-1-riboside + Uridine Diphosphate in the cytoplasm. Conjugation of oxypurinol to oxypurinol-1-riboside, no gene assigned.
- oxypurinol-1-riboside [cytoplasm] => oxypurinol-1-riboside [extracellular]. Release of oxypurinol-1-riboside into hepatic vein, no gene assigned.
- oxypurinol-1-riboside [extracellular] => oxypurinol-1-riboside [cytoplasm]. Release of oxypurinol-1-riboside into hepatic vein (reversible), no gene assigned.
- oxypurinol + udp-ribose => H+ + oxypurinol-7-riboside + Uridine Diphosphate in the cytoplasm. Conjugation of oxypurinol to oxypurinol-7-riboside, no gene assigned.
- oxypurinol-7-riboside [cytoplasm] => oxypurinol-7-riboside [extracellular]. Release of oxypurinol-7-riboside into hepatic vein, no gene assigned.
- oxypurinol-7-riboside [extracellular] => oxypurinol-7-riboside [cytoplasm]. Release of oxypurinol-7-riboside into hepatic vein (reversible), no gene assigned.
- H+ + NADPH + Oxygen + Tacrolimus => 12-HT or M-VI, 12-hydroxy tacrolimus + H2O + NADP+ in the endoplasmic_reticulum. Oxidation of tacrolimus in hepatocytes, encoded by Cyp3a25.
- 12-HT or M-VI, 12-hydroxy tacrolimus [endoplasmic_reticulum] => 12-HT or M-VI, 12-hydroxy tacrolimus [cytoplasm]. 12HTACRitr, no gene assigned.
- 12-HT or M-VI, 12-hydroxy tacrolimus [cytoplasm] => 12-HT or M-VI, 12-hydroxy tacrolimus [endoplasmic_reticulum]. 12HTACRitr (reversible), no gene assigned.
- 12-HT or M-VI, 12-hydroxy tacrolimus [cytoplasm] => 12-HT or M-VI, 12-hydroxy tacrolimus [extracellular]. Exit of 12-hydroxy tacrolimus into portal blood, no gene assigned.
- 12-HT or M-VI, 12-hydroxy tacrolimus [extracellular] => 12-HT or M-VI, 12-hydroxy tacrolimus [cytoplasm]. Exit of 12-hydroxy tacrolimus into portal blood (reversible), no gene assigned.
- 12-HT or M-VI, 12-hydroxy tacrolimus [cytoplasm] + ATP [cytoplasm] + H2O [cytoplasm] => 12-HT or M-VI, 12-hydroxy tacrolimus [extracellular] + ADP [cytoplasm] + H+ [cytoplasm] + Orthophosphate [cytoplasm]. Efflux of 12-hydroxy tacrolimus into intestinal lumen by ABC transporter, no gene assigned.
- H+ + NADPH + Oxygen + Tacrolimus => 12-HT or M-VI, 12-hydroxy tacrolimus + H2O + NADP+ in the endoplasmic_reticulum. Oxidation of tacrolimus in hepatocytes, encoded by Cyp3a13.
- H+ + NADPH + Oxygen + Tacrolimus => 12-HT or M-VI, 12-hydroxy tacrolimus + H2O + NADP+ in the endoplasmic_reticulum. Oxidation of tacrolimus in hepatocytes, encoded by Cyp3a16.
- H+ + NADPH + Oxygen + Tacrolimus => 12-HT or M-VI, 12-hydroxy tacrolimus + H2O + NADP+ in the endoplasmic_reticulum. Oxidation of tacrolimus in hepatocytes, encoded by Cyp3a44.
- H+ + NADPH + Oxygen + Tacrolimus => 12-HT or M-VI, 12-hydroxy tacrolimus + H2O + NADP+ in the endoplasmic_reticulum. Oxidation of tacrolimus in hepatocytes, encoded by Cyp3a11.
- H+ + NADPH + Oxygen + Tacrolimus => 12-HT or M-VI, 12-hydroxy tacrolimus + H2O + NADP+ in the endoplasmic_reticulum. Oxidation of tacrolimus in hepatocytes, encoded by Cyp3a59.
- H+ + NADPH + Oxygen + Tacrolimus => 12-HT or M-VI, 12-hydroxy tacrolimus + H2O + NADP+ in the endoplasmic_reticulum. Oxidation of tacrolimus in hepatocytes, encoded by Cyp3a57.
- H+ + NADPH + Oxygen + Tacrolimus => 12-HT or M-VI, 12-hydroxy tacrolimus + H2O + NADP+ in the endoplasmic_reticulum. Oxidation of tacrolimus in hepatocytes, encoded by Cyp3a41b.
- H+ + NADPH + Oxygen + Tacrolimus => 12-HT or M-VI, 12-hydroxy tacrolimus + H2O + NADP+ in the endoplasmic_reticulum. Oxidation of tacrolimus in hepatocytes, encoded by Cyp3a41a.
- 13-O-desmethyl tacrolimus, 13-DMT or M-I + S-Adenosyl-L-Homocysteine + H+ => 13,31-O-Didesmethyl-tacrolimus + S-Adenosyl-L-Methionine in the endoplasmic_reticulum. Demethylation of 13-O-desmethyl-tacrolimus to 13,31-O-Didesmethyl-tacrolimus in hepatocytes, no gene assigned.
- 13,31-O-Didesmethyl-tacrolimus [endoplasmic_reticulum] => 13,31-O-Didesmethyl-tacrolimus [cytoplasm]. 13HTACRitr, no gene assigned.
- 13,31-O-Didesmethyl-tacrolimus [cytoplasm] + ATP [cytoplasm] + H2O [cytoplasm] => 13,31-O-Didesmethyl-tacrolimus [extracellular] + ADP [cytoplasm] + H+ [cytoplasm] + Orthophosphate [cytoplasm]. Efflux of 13,31-O-Didesmethyl-tacrolimus into bile, no gene assigned.
- 13,31-O-Didesmethyl-tacrolimus [cytoplasm] => 13,31-O-Didesmethyl-tacrolimus [extracellular]. Exit of 13,31-O-Didesmethyl-tacrolimus into hepatic vein, no gene assigned.
- 13,31-O-Didesmethyl-tacrolimus [cytoplasm] => 13,31-O-Didesmethyl-tacrolimus [endoplasmic_reticulum]. 13HTACRitr (reversible), no gene assigned.
- S-Adenosyl-L-Methionine + cerivastatin-M1-glucuronide => S-Adenosyl-L-Homocysteine + cerivastatin-M22 + D-Glucuronate + H+ in the endoplasmic_reticulum. Spontaneous conversion of glucuronide to cerivastatin-M22 in hepatocytes, no gene assigned.
- 31-DMT or M-II, 31-O-desmethyl tacrolimus + S-Adenosyl-L-Homocysteine + H+ => 13,31-O-Didesmethyl-tacrolimus + S-Adenosyl-L-Methionine in the endoplasmic_reticulum. Demethylation of 31-O-desmethyl-tacrolimus to 13,31-O-Didesmethyl-tacrolimus in hepatocytes, no gene assigned.
- S-Adenosyl-L-Methionine + cerivastatin-M23-glucuronide => S-Adenosyl-L-Homocysteine + cerivastatin-M31 + D-Glucuronate + H+ in the endoplasmic_reticulum. Spontaneous conversion of glucuronide to cerivastatin-M31 in hepatocytes, no gene assigned.
- S-Adenosyl-L-Homocysteine + H+ + Tacrolimus => 13-O-desmethyl tacrolimus, 13-DMT or M-I + S-Adenosyl-L-Methionine in the endoplasmic_reticulum. Demthylation of tacrolimus to 13-O-desmethyl tacrolimus in hepatocytes, no gene assigned.
- 13-O-desmethyl tacrolimus, 13-DMT or M-I [endoplasmic_reticulum] => 13-O-desmethyl tacrolimus, 13-DMT or M-I [cytoplasm]. 13DMTitr, no gene assigned.
- 13-O-desmethyl tacrolimus, 13-DMT or M-I [cytoplasm] => 13-O-desmethyl tacrolimus, 13-DMT or M-I [endoplasmic_reticulum]. 13DMTitr (reversible), no gene assigned.
- 13-O-desmethyl tacrolimus, 13-DMT or M-I + S-Adenosyl-L-Homocysteine + H+ => 13,15-O-didesmethyl tacrolimus + S-Adenosyl-L-Methionine in the endoplasmic_reticulum. Demthylation of 13-O-desmethyl tacrolimus to 13,15-O-didesmethyl tacrolimus in hepatocytes, no gene assigned.
- 13,15-O-didesmethyl tacrolimus [endoplasmic_reticulum] => 13,15-O-didesmethyl tacrolimus [cytoplasm]. 1513TACRitr, no gene assigned.
- 13,15-O-didesmethyl tacrolimus [cytoplasm] => 13,15-O-didesmethyl tacrolimus [endoplasmic_reticulum]. 1513TACRitr (reversible), no gene assigned.
- 13,15-O-didesmethyl tacrolimus [cytoplasm] => 13,15-O-didesmethyl tacrolimus [extracellular]. Exit of 13,15-O-didesmethyl tacrolimus into portal blood, no gene assigned.
- 13,15-O-didesmethyl tacrolimus [extracellular] => 13,15-O-didesmethyl tacrolimus [cytoplasm]. Exit of 13,15-O-didesmethyl tacrolimus into portal blood (reversible), no gene assigned.
- 13,15-O-didesmethyl tacrolimus [cytoplasm] + ATP [cytoplasm] + H2O [cytoplasm] => 13,15-O-didesmethyl tacrolimus [extracellular] + ADP [cytoplasm] + H+ [cytoplasm] + Orthophosphate [cytoplasm]. Efflux of 13,15-O-didesmethyl tacrolimus into intestinal lumen by ABC transporter, no gene assigned.
- 13-O-desmethyl tacrolimus, 13-DMT or M-I [cytoplasm] => 13-O-desmethyl tacrolimus, 13-DMT or M-I [extracellular]. Exit of 13-O-desmethyl tacrolimus into portal blood, no gene assigned.
- 13-O-desmethyl tacrolimus, 13-DMT or M-I [extracellular] => 13-O-desmethyl tacrolimus, 13-DMT or M-I [cytoplasm]. Exit of 13-O-desmethyl tacrolimus into portal blood (reversible), no gene assigned.
- 13-O-desmethyl tacrolimus, 13-DMT or M-I [cytoplasm] + ATP [cytoplasm] + H2O [cytoplasm] => 13-O-desmethyl tacrolimus, 13-DMT or M-I [extracellular] + ADP [cytoplasm] + H+ [cytoplasm] + Orthophosphate [cytoplasm]. Efflux of 13-O-desmethyl tacrolimus into intestinal lumen by ABC transporter, no gene assigned.
- 15-DMT or M-III, 15-O-desmethyl tacrolimus + S-Adenosyl-L-Homocysteine + H+ => 13,15-O-didesmethyl tacrolimus + S-Adenosyl-L-Methionine in the endoplasmic_reticulum. Demthylation of 15-O-desmethyl tacrolimus to 13,15-O-didesmethyl tacrolimus in hepatocytes, no gene assigned.
- 15-DMT or M-III, 15-O-desmethyl tacrolimus + S-Adenosyl-L-Homocysteine + H+ => 15, 31-O-Didesmethyl-tacrolimus + S-Adenosyl-L-Methionine in the endoplasmic_reticulum. Demethylation of 15-O-desmethyl tacrolimus to 15, 31-O-Didesmethyl-tacrolimus in hepatocytes, no gene assigned.
- 15, 31-O-Didesmethyl-tacrolimus [endoplasmic_reticulum] => 15, 31-O-Didesmethyl-tacrolimus [cytoplasm]. 1531TACRitr, no gene assigned.
- 15, 31-O-Didesmethyl-tacrolimus [cytoplasm] => 15, 31-O-Didesmethyl-tacrolimus [endoplasmic_reticulum]. 1531TACRitr (reversible), no gene assigned.
- 15, 31-O-Didesmethyl-tacrolimus [cytoplasm] + ATP [cytoplasm] + H2O [cytoplasm] => 15, 31-O-Didesmethyl-tacrolimus [extracellular] + ADP [cytoplasm] + H+ [cytoplasm] + Orthophosphate [cytoplasm]. Efflux of 15, 31-O-Didesmethyl-tacrolimus into bile, no gene assigned.
- 15, 31-O-Didesmethyl-tacrolimus [cytoplasm] => 15, 31-O-Didesmethyl-tacrolimus [extracellular]. Exit of 15, 31-O-Didesmethyl-tacrolimus into hepatic vein, no gene assigned.
- 31-DMT or M-II, 31-O-desmethyl tacrolimus + S-Adenosyl-L-Homocysteine + H+ => 15, 31-O-Didesmethyl-tacrolimus + S-Adenosyl-L-Methionine in the endoplasmic_reticulum. Demethylation of 31-O-desmethyl tacrolimus to 15, 31-O-Didesmethyl-tacrolimus in hepatocytes, no gene assigned.
- S-Adenosyl-L-Homocysteine + H+ + Tacrolimus => 15-DMT or M-III, 15-O-desmethyl tacrolimus + S-Adenosyl-L-Methionine in the endoplasmic_reticulum. Demethylation of tacrolimus to 15-O-desmethyl tacrolimus in hepatocytes, no gene assigned.
- 15-DMT or M-III, 15-O-desmethyl tacrolimus [endoplasmic_reticulum] => 15-DMT or M-III, 15-O-desmethyl tacrolimus [cytoplasm]. 15DMTitr, no gene assigned.
- 15-DMT or M-III, 15-O-desmethyl tacrolimus [cytoplasm] => 15-DMT or M-III, 15-O-desmethyl tacrolimus [endoplasmic_reticulum]. 15DMTitr (reversible), no gene assigned.
- 15-DMT or M-III, 15-O-desmethyl tacrolimus [cytoplasm] => 15-DMT or M-III, 15-O-desmethyl tacrolimus [extracellular]. Exit of 15-O-desmethyl tacrolimus into portal blood, no gene assigned.
- 15-DMT or M-III, 15-O-desmethyl tacrolimus [extracellular] => 15-DMT or M-III, 15-O-desmethyl tacrolimus [cytoplasm]. Exit of 15-O-desmethyl tacrolimus into portal blood (reversible), no gene assigned.
- 15-DMT or M-III, 15-O-desmethyl tacrolimus [cytoplasm] + ATP [cytoplasm] + H2O [cytoplasm] => 15-DMT or M-III, 15-O-desmethyl tacrolimus [extracellular] + ADP [cytoplasm] + H+ [cytoplasm] + Orthophosphate [cytoplasm]. Efflux of 15-O-desmethyl tacrolimus into intestinal lumen by ABC transporter, no gene assigned.
- S-Adenosyl-L-Homocysteine + H+ + Tacrolimus => 31-DMT or M-II, 31-O-desmethyl tacrolimus + S-Adenosyl-L-Methionine in the endoplasmic_reticulum. Demethylation of tacrolimus to 31-O-desmethyl tacrolimus in hepatocytes, no gene assigned.
- 31-DMT or M-II, 31-O-desmethyl tacrolimus [endoplasmic_reticulum] => 31-DMT or M-II, 31-O-desmethyl tacrolimus [cytoplasm]. 31DMTitr, no gene assigned.
- 31-DMT or M-II, 31-O-desmethyl tacrolimus [cytoplasm] => 31-DMT or M-II, 31-O-desmethyl tacrolimus [endoplasmic_reticulum]. 31DMTitr (reversible), no gene assigned.
- 31-DMT or M-II, 31-O-desmethyl tacrolimus [cytoplasm] => 31-DMT or M-II, 31-O-desmethyl tacrolimus [extracellular]. Exit of 31-O-desmethyl tacrolimus into portal blood, no gene assigned.
- 31-DMT or M-II, 31-O-desmethyl tacrolimus [extracellular] => 31-DMT or M-II, 31-O-desmethyl tacrolimus [cytoplasm]. Exit of 31-O-desmethyl tacrolimus into portal blood (reversible), no gene assigned.
- 31-DMT or M-II, 31-O-desmethyl tacrolimus [cytoplasm] + ATP [cytoplasm] + H2O [cytoplasm] => 31-DMT or M-II, 31-O-desmethyl tacrolimus [extracellular] + ADP [cytoplasm] + H+ [cytoplasm] + Orthophosphate [cytoplasm]. Efflux of 31-O-desmethyl tacrolimus into intestinal lumen by ABC transporter, no gene assigned.
- S-Adenosyl-L-Homocysteine + cerivastatin-M23 + 2 H+ + NADPH + Oxygen => S-Adenosyl-L-Methionine + cerivastatin-M24 + Hydrogen Peroxide + NADP+ in the endoplasmic_reticulum. Demethylation of cerivastatin-M23 to M24 in hepatocytes, encoded by Cyp2c38.
- cerivastatin-M24 [endoplasmic_reticulum] => cerivastatin-M24 [cytoplasm]. CRVSM24itr, no gene assigned.
- cerivastatin-M24 [cytoplasm] => cerivastatin-M24 [endoplasmic_reticulum]. CRVSM24itr (reversible), no gene assigned.
- ATP [cytoplasm] + cerivastatin-M24 [cytoplasm] + H2O [cytoplasm] => ADP [cytoplasm] + cerivastatin-M24 [extracellular] + H+ [cytoplasm] + Orthophosphate [cytoplasm]. Efflux of cerivastatin-M24 into bile, encoded by Abcg2.
- cerivastatin-M24 [extracellular] => cerivastatin-M24 [cytoplasm]. Exit of cerivastatin-M24 into hepatic vein (reversible), no gene assigned.
- cerivastatin-M24 [cytoplasm] => cerivastatin-M24 [extracellular]. Exit of cerivastatin-M24 into hepatic vein, no gene assigned.
- S-Adenosyl-L-Homocysteine + cerivastatin-M23 + 2 H+ + NADPH + Oxygen => S-Adenosyl-L-Methionine + cerivastatin-M24 + Hydrogen Peroxide + NADP+ in the endoplasmic_reticulum. Demethylation of cerivastatin-M23 to M24 in hepatocytes, encoded by Cyp3a57.
- S-Adenosyl-L-Homocysteine + cerivastatin-M23 + 2 H+ + NADPH + Oxygen => S-Adenosyl-L-Methionine + cerivastatin-M24 + Hydrogen Peroxide + NADP+ in the endoplasmic_reticulum. Demethylation of cerivastatin-M23 to M24 in hepatocytes, encoded by Cyp3a41b.
- S-Adenosyl-L-Homocysteine + cerivastatin-M23 + 2 H+ + NADPH + Oxygen => S-Adenosyl-L-Methionine + cerivastatin-M24 + Hydrogen Peroxide + NADP+ in the endoplasmic_reticulum. Demethylation of cerivastatin-M23 to M24 in hepatocytes, encoded by Cyp2c29.
- S-Adenosyl-L-Homocysteine + cerivastatin-M23 + 2 H+ + NADPH + Oxygen => S-Adenosyl-L-Methionine + cerivastatin-M24 + Hydrogen Peroxide + NADP+ in the endoplasmic_reticulum. Demethylation of cerivastatin-M23 to M24 in hepatocytes, encoded by Cyp2c39.
- S-Adenosyl-L-Homocysteine + cerivastatin-M23 + 2 H+ + NADPH + Oxygen => S-Adenosyl-L-Methionine + cerivastatin-M24 + Hydrogen Peroxide + NADP+ in the endoplasmic_reticulum. Demethylation of cerivastatin-M23 to M24 in hepatocytes, encoded by Cyp3a25.
- S-Adenosyl-L-Homocysteine + cerivastatin-M23 + 2 H+ + NADPH + Oxygen => S-Adenosyl-L-Methionine + cerivastatin-M24 + Hydrogen Peroxide + NADP+ in the endoplasmic_reticulum. Demethylation of cerivastatin-M23 to M24 in hepatocytes, encoded by Cyp3a13.
- S-Adenosyl-L-Homocysteine + cerivastatin-M23 + 2 H+ + NADPH + Oxygen => S-Adenosyl-L-Methionine + cerivastatin-M24 + Hydrogen Peroxide + NADP+ in the endoplasmic_reticulum. Demethylation of cerivastatin-M23 to M24 in hepatocytes, encoded by Cyp3a16.
- S-Adenosyl-L-Homocysteine + cerivastatin-M23 + 2 H+ + NADPH + Oxygen => S-Adenosyl-L-Methionine + cerivastatin-M24 + Hydrogen Peroxide + NADP+ in the endoplasmic_reticulum. Demethylation of cerivastatin-M23 to M24 in hepatocytes, encoded by Cyp3a44.
- S-Adenosyl-L-Homocysteine + cerivastatin-M23 + 2 H+ + NADPH + Oxygen => S-Adenosyl-L-Methionine + cerivastatin-M24 + Hydrogen Peroxide + NADP+ in the endoplasmic_reticulum. Demethylation of cerivastatin-M23 to M24 in hepatocytes, encoded by Cyp3a11.
- S-Adenosyl-L-Homocysteine + cerivastatin-M23 + 2 H+ + NADPH + Oxygen => S-Adenosyl-L-Methionine + cerivastatin-M24 + Hydrogen Peroxide + NADP+ in the endoplasmic_reticulum. Demethylation of cerivastatin-M23 to M24 in hepatocytes, encoded by Cyp3a59.
- S-Adenosyl-L-Homocysteine + cerivastatin + 2 H+ + NADPH + Oxygen => S-Adenosyl-L-Methionine + cerivastatin-M1 + Hydrogen Peroxide + NADP+ in the endoplasmic_reticulum. Demethylation of cerivastatin to M1 in hepatocytes, encoded by Cyp2c38.
- cerivastatin-M1 + H+ + NADPH + Oxygen => cerivastatin-M24 + H2O + NADP+ in the endoplasmic_reticulum. Hydroxylation of cerivastatin-M1 to M24 in hepatocytes, encoded by Cyp2c38.
- cerivastatin-M1 + H+ + NADPH + Oxygen => cerivastatin-M24 + H2O + NADP+ in the endoplasmic_reticulum. Hydroxylation of cerivastatin-M1 to M24 in hepatocytes, encoded by Cyp3a57.
- cerivastatin-M1 + H+ + NADPH + Oxygen => cerivastatin-M24 + H2O + NADP+ in the endoplasmic_reticulum. Hydroxylation of cerivastatin-M1 to M24 in hepatocytes, encoded by Cyp3a41b.
- cerivastatin-M1 + H+ + NADPH + Oxygen => cerivastatin-M24 + H2O + NADP+ in the endoplasmic_reticulum. Hydroxylation of cerivastatin-M1 to M24 in hepatocytes, encoded by Cyp2c29.
- cerivastatin-M1 + H+ + NADPH + Oxygen => cerivastatin-M24 + H2O + NADP+ in the endoplasmic_reticulum. Hydroxylation of cerivastatin-M1 to M24 in hepatocytes, encoded by Cyp2c39.
- cerivastatin-M1 + H+ + NADPH + Oxygen => cerivastatin-M24 + H2O + NADP+ in the endoplasmic_reticulum. Hydroxylation of cerivastatin-M1 to M24 in hepatocytes, encoded by Cyp3a25.
- cerivastatin-M1 + H+ + NADPH + Oxygen => cerivastatin-M24 + H2O + NADP+ in the endoplasmic_reticulum. Hydroxylation of cerivastatin-M1 to M24 in hepatocytes, encoded by Cyp3a13.
- cerivastatin-M1 + H+ + NADPH + Oxygen => cerivastatin-M24 + H2O + NADP+ in the endoplasmic_reticulum. Hydroxylation of cerivastatin-M1 to M24 in hepatocytes, encoded by Cyp3a16.
- cerivastatin-M1 + H+ + NADPH + Oxygen => cerivastatin-M24 + H2O + NADP+ in the endoplasmic_reticulum. Hydroxylation of cerivastatin-M1 to M24 in hepatocytes, encoded by Cyp3a44.
- cerivastatin-M1 + H+ + NADPH + Oxygen => cerivastatin-M24 + H2O + NADP+ in the endoplasmic_reticulum. Hydroxylation of cerivastatin-M1 to M24 in hepatocytes, encoded by Cyp3a11.
- cerivastatin-M1 + H+ + NADPH + Oxygen => cerivastatin-M24 + H2O + NADP+ in the endoplasmic_reticulum. Hydroxylation of cerivastatin-M1 to M24 in hepatocytes, encoded by Cyp3a59.
- cerivastatin-M1 + Uridine-5'-Diphosphate-Glucuronate => cerivastatin-M1-glucuronide + H+ + Uridine Diphosphate in the endoplasmic_reticulum. Glucuronidation of cerivastatin-M1, encoded by Ugt1a1.
- cerivastatin-M1-glucuronide + H2O => cerivastatin-M1 + D-Glucuronate in the endoplasmic_reticulum. Beta-glucuronidase of cerivastatin-M1-glucuronide to M1 form, encoded by Gusb.
- cerivastatin-M1 + Uridine-5'-Diphosphate-Glucuronate => cerivastatin-M1-glucuronide + H+ + Uridine Diphosphate in the endoplasmic_reticulum. Glucuronidation of cerivastatin-M1, encoded by Ugt1a2.
- S-Adenosyl-L-Homocysteine + cerivastatin + 2 H+ + NADPH + Oxygen => S-Adenosyl-L-Methionine + cerivastatin-M1 + Hydrogen Peroxide + NADP+ in the endoplasmic_reticulum. Demethylation of cerivastatin to M1 in hepatocytes, encoded by Cyp3a57.
- S-Adenosyl-L-Homocysteine + cerivastatin + 2 H+ + NADPH + Oxygen => S-Adenosyl-L-Methionine + cerivastatin-M1 + Hydrogen Peroxide + NADP+ in the endoplasmic_reticulum. Demethylation of cerivastatin to M1 in hepatocytes, encoded by Cyp3a41b.
- S-Adenosyl-L-Homocysteine + cerivastatin + 2 H+ + NADPH + Oxygen => S-Adenosyl-L-Methionine + cerivastatin-M1 + Hydrogen Peroxide + NADP+ in the endoplasmic_reticulum. Demethylation of cerivastatin to M1 in hepatocytes, encoded by Cyp2c29.
- S-Adenosyl-L-Homocysteine + cerivastatin + 2 H+ + NADPH + Oxygen => S-Adenosyl-L-Methionine + cerivastatin-M1 + Hydrogen Peroxide + NADP+ in the endoplasmic_reticulum. Demethylation of cerivastatin to M1 in hepatocytes, encoded by Cyp2c39.
- S-Adenosyl-L-Homocysteine + cerivastatin + 2 H+ + NADPH + Oxygen => S-Adenosyl-L-Methionine + cerivastatin-M1 + Hydrogen Peroxide + NADP+ in the endoplasmic_reticulum. Demethylation of cerivastatin to M1 in hepatocytes, encoded by Cyp3a25.
- S-Adenosyl-L-Homocysteine + cerivastatin + 2 H+ + NADPH + Oxygen => S-Adenosyl-L-Methionine + cerivastatin-M1 + Hydrogen Peroxide + NADP+ in the endoplasmic_reticulum. Demethylation of cerivastatin to M1 in hepatocytes, encoded by Cyp3a13.
- S-Adenosyl-L-Homocysteine + cerivastatin + 2 H+ + NADPH + Oxygen => S-Adenosyl-L-Methionine + cerivastatin-M1 + Hydrogen Peroxide + NADP+ in the endoplasmic_reticulum. Demethylation of cerivastatin to M1 in hepatocytes, encoded by Cyp3a16.
- S-Adenosyl-L-Homocysteine + cerivastatin + 2 H+ + NADPH + Oxygen => S-Adenosyl-L-Methionine + cerivastatin-M1 + Hydrogen Peroxide + NADP+ in the endoplasmic_reticulum. Demethylation of cerivastatin to M1 in hepatocytes, encoded by Cyp3a44.
- S-Adenosyl-L-Homocysteine + cerivastatin + 2 H+ + NADPH + Oxygen => S-Adenosyl-L-Methionine + cerivastatin-M1 + Hydrogen Peroxide + NADP+ in the endoplasmic_reticulum. Demethylation of cerivastatin to M1 in hepatocytes, encoded by Cyp3a11.
- S-Adenosyl-L-Homocysteine + cerivastatin + 2 H+ + NADPH + Oxygen => S-Adenosyl-L-Methionine + cerivastatin-M1 + Hydrogen Peroxide + NADP+ in the endoplasmic_reticulum. Demethylation of cerivastatin to M1 in hepatocytes, encoded by Cyp3a59.
- 3 S-Adenosyl-L-Homocysteine + fluvastatin + 4 H+ + NADPH + Oxygen => 3 S-Adenosyl-L-Methionine + N-desisopropyl-fluvastatin + Hydrogen Peroxide + NADP+ in the endoplasmic_reticulum. Oxidation of fluvastatin to N-desisopropyl-fluvastatin in hepatocytes, encoded by Cyp2c66.
- N-desisopropyl-fluvastatin [endoplasmic_reticulum] => N-desisopropyl-fluvastatin [cytoplasm]. DESFVSitr (reversible), no gene assigned.
- N-desisopropyl-fluvastatin [cytoplasm] => N-desisopropyl-fluvastatin [endoplasmic_reticulum]. DESFVSitr, no gene assigned.
- ATP [cytoplasm] + N-desisopropyl-fluvastatin [cytoplasm] + H2O [cytoplasm] => ADP [cytoplasm] + N-desisopropyl-fluvastatin [extracellular] + H+ [cytoplasm] + Orthophosphate [cytoplasm]. Efflux of N-desisopropyl-fluvastatin into bile for excretion into faeces, no gene assigned.
- 3 S-Adenosyl-L-Homocysteine + fluvastatin + 4 H+ + NADPH + Oxygen => 3 S-Adenosyl-L-Methionine + N-desisopropyl-fluvastatin + Hydrogen Peroxide + NADP+ in the endoplasmic_reticulum. Oxidation of fluvastatin to N-desisopropyl-fluvastatin in hepatocytes, encoded by Cyp2c65.
- 5 S-Adenosyl-L-Homocysteine + 6 H+ + NADPH + pravastatin => 5 S-Adenosyl-L-Methionine + desacyl dehydro-pravastatin + 2 H2O + NADP+ in the endoplasmic_reticulum. Oxidation of pravastatin to desacyl pravastatin in hepatocytes, encoded by Cyp3a25.
- desacyl dehydro-pravastatin [endoplasmic_reticulum] => desacyl dehydro-pravastatin [cytoplasm]. DSPVSitr, no gene assigned.
- desacyl dehydro-pravastatin [cytoplasm] => desacyl dehydro-pravastatin [endoplasmic_reticulum]. DSPVSitr (reversible), no gene assigned.
- ATP [cytoplasm] + desacyl dehydro-pravastatin [cytoplasm] + H2O [cytoplasm] => ADP [cytoplasm] + desacyl dehydro-pravastatin [extracellular] + H+ [cytoplasm] + Orthophosphate [cytoplasm]. Efflux of desacyl dehydro-pravastatin into bile, encoded by Abcc2.
- desacyl dehydro-pravastatin [extracellular] => desacyl dehydro-pravastatin [cytoplasm]. Exit of desacyl dehydro-pravastatin into hepatic vein (reversible), no gene assigned.
- ATP [cytoplasm] + desacyl dehydro-pravastatin [cytoplasm] + H2O [cytoplasm] => ADP [cytoplasm] + desacyl dehydro-pravastatin [extracellular] + H+ [cytoplasm] + Orthophosphate [cytoplasm]. Efflux of desacyl dehydro-pravastatin into bile, encoded by Abcg2.
- ATP [cytoplasm] + desacyl dehydro-pravastatin [cytoplasm] + H2O [cytoplasm] => ADP [cytoplasm] + desacyl dehydro-pravastatin [extracellular] + H+ [cytoplasm] + Orthophosphate [cytoplasm]. Efflux of desacyl dehydro-pravastatin into bile, encoded by Abcb11.
- desacyl dehydro-pravastatin [cytoplasm] => desacyl dehydro-pravastatin [extracellular]. Exit of desacyl dehydro-pravastatin into hepatic vein, no gene assigned.
- 5 S-Adenosyl-L-Homocysteine + 6 H+ + NADPH + pravastatin => 5 S-Adenosyl-L-Methionine + desacyl dehydro-pravastatin + 2 H2O + NADP+ in the endoplasmic_reticulum. Oxidation of pravastatin to desacyl pravastatin in hepatocytes, encoded by Cyp3a13.
- 5 S-Adenosyl-L-Homocysteine + 6 H+ + NADPH + pravastatin => 5 S-Adenosyl-L-Methionine + desacyl dehydro-pravastatin + 2 H2O + NADP+ in the endoplasmic_reticulum. Oxidation of pravastatin to desacyl pravastatin in hepatocytes, encoded by Cyp3a16.
- 5 S-Adenosyl-L-Homocysteine + 6 H+ + NADPH + pravastatin => 5 S-Adenosyl-L-Methionine + desacyl dehydro-pravastatin + 2 H2O + NADP+ in the endoplasmic_reticulum. Oxidation of pravastatin to desacyl pravastatin in hepatocytes, encoded by Cyp3a44.
- 5 S-Adenosyl-L-Homocysteine + 6 H+ + NADPH + pravastatin => 5 S-Adenosyl-L-Methionine + desacyl dehydro-pravastatin + 2 H2O + NADP+ in the endoplasmic_reticulum. Oxidation of pravastatin to desacyl pravastatin in hepatocytes, encoded by Cyp3a11.
- 5 S-Adenosyl-L-Homocysteine + 6 H+ + NADPH + pravastatin => 5 S-Adenosyl-L-Methionine + desacyl dehydro-pravastatin + 2 H2O + NADP+ in the endoplasmic_reticulum. Oxidation of pravastatin to desacyl pravastatin in hepatocytes, encoded by Cyp3a59.
- 5 S-Adenosyl-L-Homocysteine + 6 H+ + NADPH + pravastatin => 5 S-Adenosyl-L-Methionine + desacyl dehydro-pravastatin + 2 H2O + NADP+ in the endoplasmic_reticulum. Oxidation of pravastatin to desacyl pravastatin in hepatocytes, encoded by Cyp3a57.
- 5 S-Adenosyl-L-Homocysteine + 6 H+ + NADPH + pravastatin => 5 S-Adenosyl-L-Methionine + desacyl dehydro-pravastatin + 2 H2O + NADP+ in the endoplasmic_reticulum. Oxidation of pravastatin to desacyl pravastatin in hepatocytes, encoded by Cyp3a41b.
- 3 S-Adenosyl-L-Homocysteine + 3 H+ + Oxygen + Tacrolimus => 3 S-Adenosyl-L-Methionine + 31-O-Desmethyl,19-Hydroxy,37, 39-Epoxy-tacrolimus in the endoplasmic_reticulum. Formation of epoxy derivative of tacrolimus in hepatocytes, no gene assigned.
- 31-O-Desmethyl,19-Hydroxy,37, 39-Epoxy-tacrolimus [endoplasmic_reticulum] => 31-O-Desmethyl,19-Hydroxy,37, 39-Epoxy-tacrolimus [cytoplasm]. EPOXTACitr (reversible), no gene assigned.
- 31-O-Desmethyl,19-Hydroxy,37, 39-Epoxy-tacrolimus [cytoplasm] => 31-O-Desmethyl,19-Hydroxy,37, 39-Epoxy-tacrolimus [endoplasmic_reticulum]. EPOXTACitr, no gene assigned.
- ATP [cytoplasm] + 31-O-Desmethyl,19-Hydroxy,37, 39-Epoxy-tacrolimus [cytoplasm] + H2O [cytoplasm] => ADP [cytoplasm] + 31-O-Desmethyl,19-Hydroxy,37, 39-Epoxy-tacrolimus [extracellular] + H+ [cytoplasm] + Orthophosphate [cytoplasm]. Efflux of 31-O-Desmethyl,19-Hydroxy,37, 39-Epoxy-tacrolimus into bile, no gene assigned.
- 31-O-Desmethyl,19-Hydroxy,37, 39-Epoxy-tacrolimus [cytoplasm] => 31-O-Desmethyl,19-Hydroxy,37, 39-Epoxy-tacrolimus [extracellular]. Exit of 31-O-Desmethyl,19-Hydroxy,37, 39-Epoxy-tacrolimus into hepatic vein, no gene assigned.
- 3-methoxy-acetaminophen + S-Adenosyl-L-Homocysteine + Uridine-5'-Diphosphate-Glucuronate => S-Adenosyl-L-Methionine + glucuronide-conjugate of 3-methoxy-acetaminophen + Uridine Diphosphate in the endoplasmic_reticulum. Glucuronidation of 3-methoxy-acetaminophen in hepatocytes, encoded by Ugt1a9.
- glucuronide-conjugate of 3-methoxy-acetaminophen [endoplasmic_reticulum] => glucuronide-conjugate of 3-methoxy-acetaminophen [cytoplasm]. GLC3MEACPitr (reversible), no gene assigned.
- glucuronide-conjugate of 3-methoxy-acetaminophen [cytoplasm] => glucuronide-conjugate of 3-methoxy-acetaminophen [endoplasmic_reticulum]. GLC3MEACPitr, no gene assigned.
- ATP [cytoplasm] + glucuronide-conjugate of 3-methoxy-acetaminophen [cytoplasm] + H2O [cytoplasm] => ADP [cytoplasm] + glucuronide-conjugate of 3-methoxy-acetaminophen [extracellular] + H+ [cytoplasm] + Orthophosphate [cytoplasm]. Efflux of glucuronide-conjugate of 3-methoxy-acetaminophen into hepatic vein, no gene assigned.
- 3-methoxy-acetaminophen + S-Adenosyl-L-Homocysteine + Uridine-5'-Diphosphate-Glucuronate => S-Adenosyl-L-Methionine + glucuronide-conjugate of 3-methoxy-acetaminophen + Uridine Diphosphate in the endoplasmic_reticulum. Glucuronidation of 3-methoxy-acetaminophen in hepatocytes, encoded by Ugt1a10.
- 3-methoxy-acetaminophen + S-Adenosyl-L-Homocysteine + Uridine-5'-Diphosphate-Glucuronate => S-Adenosyl-L-Methionine + glucuronide-conjugate of 3-methoxy-acetaminophen + Uridine Diphosphate in the endoplasmic_reticulum. Glucuronidation of 3-methoxy-acetaminophen in hepatocytes, encoded by Ugt1a6a.
- 3-methoxy-acetaminophen + S-Adenosyl-L-Homocysteine + Uridine-5'-Diphosphate-Glucuronate => S-Adenosyl-L-Methionine + glucuronide-conjugate of 3-methoxy-acetaminophen + Uridine Diphosphate in the endoplasmic_reticulum. Glucuronidation of 3-methoxy-acetaminophen in hepatocytes, encoded by Ugt1a7c.
- 3-methoxy-acetaminophen + S-Adenosyl-L-Homocysteine + Uridine-5'-Diphosphate-Glucuronate => S-Adenosyl-L-Methionine + glucuronide-conjugate of 3-methoxy-acetaminophen + Uridine Diphosphate in the endoplasmic_reticulum. Glucuronidation of 3-methoxy-acetaminophen in hepatocytes, encoded by Ugt1a6b.
- 3-methoxy-acetaminophen + S-Adenosyl-L-Homocysteine + Uridine-5'-Diphosphate-Glucuronate => S-Adenosyl-L-Methionine + glucuronide-conjugate of 3-methoxy-acetaminophen + Uridine Diphosphate in the endoplasmic_reticulum. Glucuronidation of 3-methoxy-acetaminophen in hepatocytes, encoded by Ugt1a1.
- 2 S-Adenosyl-L-Homocysteine + H+ + NADPH + Oxygen + rosuvastatin => 2 S-Adenosyl-L-Methionine + Hydrogen Peroxide + NADP+ + N-desmethyl-rosuvastatin in the endoplasmic_reticulum. Demethylation of rosuvastatin in hepatocytes, encoded by Cyp2c66.
- N-desmethyl-rosuvastatin [endoplasmic_reticulum] => N-desmethyl-rosuvastatin [cytoplasm]. NDERSVitr (reversible), no gene assigned.
- N-desmethyl-rosuvastatin [cytoplasm] => N-desmethyl-rosuvastatin [endoplasmic_reticulum]. NDERSVitr, no gene assigned.
- ATP [cytoplasm] + H2O [cytoplasm] + N-desmethyl-rosuvastatin [cytoplasm] => ADP [cytoplasm] + H+ [cytoplasm] + N-desmethyl-rosuvastatin [extracellular] + Orthophosphate [cytoplasm]. Efflux of N-desmethyl-rosuvastatin into bile, encoded by Abcg2.
- 2 S-Adenosyl-L-Homocysteine + H+ + NADPH + Oxygen + rosuvastatin => 2 S-Adenosyl-L-Methionine + Hydrogen Peroxide + NADP+ + N-desmethyl-rosuvastatin in the endoplasmic_reticulum. Demethylation of rosuvastatin in hepatocytes, encoded by Cyp2c65.
- 2 S-Adenosyl-L-Homocysteine + H+ + NADPH + Oxygen + rosuvastatin => 2 S-Adenosyl-L-Methionine + Hydrogen Peroxide + NADP+ + N-desmethyl-rosuvastatin in the endoplasmic_reticulum. Demethylation of rosuvastatin in hepatocytes, encoded by Cyp2c29.
- S-Adenosyl-L-Homocysteine + Nitropyridine metabolite of nifedipine => S-Adenosyl-L-Methionine + acid metabolite of nifedipine in the endoplasmic_reticulum. Demethylation of nitropyridine metabolite of nifedipine in hepatocytes, no gene assigned.
- H+ + NADPH + acid metabolite of nifedipine + Oxygen => H2O + NADP+ + hydroxy metabolite of nifedipine in the endoplasmic_reticulum. Oxidation of acid metabolite of nifedipine in hepatocytes, encoded by Cyp3a25.
- hydroxy metabolite of nifedipine [endoplasmic_reticulum] => hydroxy metabolite of nifedipine [cytoplasm]. NFDOHitr, no gene assigned.
- H+ + hydroxy metabolite of nifedipine => H2O + lactone form of nifedipine in the cytoplasm. Lactonization of hydroxy metabolite of nifedipine in hepatocytes, no gene assigned.
- H2O + lactone form of nifedipine => H+ + hydroxy metabolite of nifedipine in the cytoplasm. Lactonization of hydroxy metabolite of nifedipine in hepatocytes (reversible), no gene assigned.
- hydroxy metabolite of nifedipine [cytoplasm] => hydroxy metabolite of nifedipine [endoplasmic_reticulum]. NFDOHitr (reversible), no gene assigned.
- hydroxy metabolite of nifedipine [cytoplasm] => hydroxy metabolite of nifedipine [extracellular]. Exit of hydroxy metabolite of nifedipine into portal vein, no gene assigned.
- hydroxy metabolite of nifedipine [extracellular] => hydroxy metabolite of nifedipine [cytoplasm]. Exit of hydroxy metabolite of nifedipine into portal vein (reversible), no gene assigned.
- lactone form of nifedipine [cytoplasm] => lactone form of nifedipine [extracellular]. Exit of lactone form of nifedipine into portal vein, no gene assigned.
- lactone form of nifedipine [extracellular] => lactone form of nifedipine [cytoplasm]. Exit of lactone form of nifedipine into portal vein (reversible), no gene assigned.
- H+ + NADPH + acid metabolite of nifedipine + Oxygen => H2O + NADP+ + hydroxy metabolite of nifedipine in the endoplasmic_reticulum. Oxidation of acid metabolite of nifedipine in hepatocytes, encoded by Cyp3a13.
- H+ + NADPH + acid metabolite of nifedipine + Oxygen => H2O + NADP+ + hydroxy metabolite of nifedipine in the endoplasmic_reticulum. Oxidation of acid metabolite of nifedipine in hepatocytes, encoded by Cyp3a16.
- H+ + NADPH + acid metabolite of nifedipine + Oxygen => H2O + NADP+ + hydroxy metabolite of nifedipine in the endoplasmic_reticulum. Oxidation of acid metabolite of nifedipine in hepatocytes, encoded by Cyp3a44.
- H+ + NADPH + acid metabolite of nifedipine + Oxygen => H2O + NADP+ + hydroxy metabolite of nifedipine in the endoplasmic_reticulum. Oxidation of acid metabolite of nifedipine in hepatocytes, encoded by Cyp3a11.
- H+ + NADPH + acid metabolite of nifedipine + Oxygen => H2O + NADP+ + hydroxy metabolite of nifedipine in the endoplasmic_reticulum. Oxidation of acid metabolite of nifedipine in hepatocytes, encoded by Cyp3a59.
- H+ + NADPH + acid metabolite of nifedipine + Oxygen => H2O + NADP+ + hydroxy metabolite of nifedipine in the endoplasmic_reticulum. Oxidation of acid metabolite of nifedipine in hepatocytes, encoded by Cyp3a57.
- H+ + NADPH + acid metabolite of nifedipine + Oxygen => H2O + NADP+ + hydroxy metabolite of nifedipine in the endoplasmic_reticulum. Oxidation of acid metabolite of nifedipine in hepatocytes, encoded by Cyp3a41b.
- H+ + NADPH + acid metabolite of nifedipine + Oxygen => H2O + NADP+ + hydroxy metabolite of nifedipine in the endoplasmic_reticulum. Oxidation of acid metabolite of nifedipine in hepatocytes, encoded by Cyp3a41a.
- acid metabolite of nifedipine [endoplasmic_reticulum] => acid metabolite of nifedipine [cytoplasm]. NFDACitr, no gene assigned.
- acid metabolite of nifedipine [cytoplasm] => acid metabolite of nifedipine [endoplasmic_reticulum]. NFDACitr (reversible), no gene assigned.
- acid metabolite of nifedipine [cytoplasm] => acid metabolite of nifedipine [extracellular]. Exit of acid metabolite of nifedipine into portal vein, no gene assigned.
- acid metabolite of nifedipine [extracellular] => acid metabolite of nifedipine [cytoplasm]. Exit of acid metabolite of nifedipine into portal vein (reversible), no gene assigned.